AGORA2 Salmonella enterica subsp enterica serovar Enteritidis str CDC 2010K 1543: Nucleotide interconversion
Organism: Salmonella enterica subsp enterica serovar Enteritidis str CDC 2010K 1543
75 reactions and 42 genes.

1. 2,3-Cyclic UMP 3-nucleotidohydrolase, EC 3.1.4.16
   2,3-cyclic UMP(1-) + Water -> 3-UMP(2-) + proton  (cytosol)
   Genes: SEEE1543_RS41885

2. 2,3-Cyclic CMP 3-nucleotidohydrolase, EC 3.1.4.16
   2,3-Cyclic CMP + Water -> 3-cmp + proton  (cytosol)
   Genes: SEEE1543_RS41885

3. 2,3-Cyclic AMP 3-nucleotidohydrolase, EC 3.1.4.16
   2,3-Cyclic AMP + Water -> 3-AMP(2-) + proton  (cytosol)
   Genes: SEEE1543_RS41885

4. 2,3-Cyclic GMP 3-nucleotidohydrolase, EC 3.1.4.16
   2,3-Cyclic GMP + Water -> 3-GMP + proton  (cytosol)
   Genes: SEEE1543_RS41885

5. Adenylate Kinase, EC 2.7.4.3
   AMP + ATP <-> 2 ADP  (cytosol)
   Genes: 882877.3.1169_17.peg

6. adenylate kinase (Inorganic triphosphate), EC 2.7.4.3
   AMP + triphosphate(5-) <-> ADP + Diphosphate  (cytosol)
   Genes: SEEE1543_RS29355

7. Adentylate Kinase (GTP), EC 2.7.4.10, 2.7.4.4
   AMP + GTP <-> ADP + GDP  (cytosol)
   Genes: 882877.3.1169_17.peg

8. Adenylate Cyclase, EC 4.6.1.1
   ATP -> 3,5-cyclic AMP(1-) + Diphosphate  (cytosol)
   Genes: (SEEE1543_RS45130 or SEEE1543_RS42475) or (SEEE1543_RS45130 or SEEE1543_RS42475)

9. ADPribose Diphosphatase, EC 3.6.1.13
   ADPribose + Water -> AMP + 2 proton + alpha-D-Ribose 5-phosphate  (cytosol)
   Genes: SEEE1543_RS45050

10. AMP nucleosidase, EC 3.2.2.4
   AMP + Water -> Adenine + alpha-D-Ribose 5-phosphate  (cytosol)
   Genes: SEEE1543_RS32635

11. Purine-Nucleoside Phosphorylase (Adenosine), EC 2.4.2.1
   Adenosine + hydrogenphosphate <-> Adenine + alpha-D-Ribose 1-phosphate  (cytosol)
   Genes: SEEE1543_RS31135 or SEEE1543_RS43190

12. Purine-Nucleoside Phosphorylase (Xanthosine), EC 2.4.2.-, 2.4.2.1
   hydrogenphosphate + xanthosine <-> alpha-D-Ribose 1-phosphate + Xanthine  (cytosol)
   Genes: SEEE1543_RS31135 or SEEE1543_RS43190

13. Ap4A hydrolase, EC 3.6.1.41
   P(1),P(4)-bis(5-adenosyl) tetraphosphate(4-) + Water -> 2 ADP + 2 proton  (cytosol)
   Genes: SEEE1543_RS39400

14. 3, 5-Bisphosphate Nucleotidase, EC 3.1.3.7, 3.1.3.97
   Water + adenosine 3,5-bismonophosphate(4-) -> AMP + hydrogenphosphate  (cytosol)
   Genes: SEEE1543_RS41890

15. ATPcytidine 5-Phosphotransferase, EC 2.7.1.213, 2.7.1.48
   ATP + Cytidine -> ADP + CMP + proton  (cytosol)
   Genes: SEEE1543_RS32065

16. cytidine kinase (GTP), EC 2.7.1.213, 2.7.1.48
   Cytidine + GTP -> CMP + GDP + proton  (cytosol)
   Genes: SEEE1543_RS32065

17. Cytidylate Kinase (CMP), EC 2.7.4.14, 2.7.4.25
   ATP + CMP <-> ADP + CDP  (cytosol)
   Genes: SEEE1543_RS37935

18. adenylate kinase (CTP)
   AMP + CTP <-> ADP + CDP  (cytosol)
   Genes: 882877.3.1169_17.peg

19. Nucleoside-Diphosphate Kinase (ATP:CDP), EC 2.7.4.6
   ATP + CDP <-> ADP + CTP  (cytosol)
   Genes: SEEE1543_RS30615

20. dCTP deaminase, EC 3.5.4.13
   CTP + Water + proton -> Ammonium + UTP  (cytosol)
   Genes: SEEE1543_RS32070

21. CTP Synthase (NH3), EC 6.3.4.2
   ATP + Ammonium + UTP -> ADP + CTP + 2 proton + hydrogenphosphate  (cytosol)
   Genes: SEEE1543_RS43865

22. ribonucleoside-triphosphate reductase (CTP), EC 1.17.4.2
   CTP + Reduced thioredoxin -> dCTP + Water + Oxidized thioredoxin  (cytosol)
   Genes: SEEE1543_RS42030

23. adenylate kinase (dCTP)
   AMP + dCTP <-> ADP + dCDP  (cytosol)
   Genes: 882877.3.1169_17.peg

24. Cytidylate Kinase (dCMP), EC 2.7.4.13, 2.7.4.14, 2.7.4.25
   ATP + dCMP <-> ADP + dCDP  (cytosol)
   Genes: SEEE1543_RS37935

25. Nucleoside-Diphosphate Kinase (ATP:dCDP), EC 2.7.4.6
   ATP + dCDP <-> ADP + dCTP  (cytosol)
   Genes: SEEE1543_RS30615

26. dCTP deaminase, EC 3.5.4.13
   dCTP + Water + proton -> dUTP + Ammonium  (cytosol)
   Genes: SEEE1543_RS32070

27. adenylate kinase (dUTP)
   AMP + dUTP <-> ADP + dUDP  (cytosol)
   Genes: 882877.3.1169_17.peg

28. Nucleoside-Diphosphate Kinase (ATP:dUDP), EC 2.7.4.6
   ATP + dUDP <-> ADP + dUTP  (cytosol)
   Genes: SEEE1543_RS30615

29. UTPcytidine 5-phosphotransferase, EC 2.7.1.48
   Cytidine + UTP -> CMP + proton + UDP  (cytosol)
   Genes: SEEE1543_RS32065

30. Nucleoside-Diphosphate Kinase (ATP:UDP), EC 2.7.4.6
   ATP + UDP <-> ADP + UTP  (cytosol)
   Genes: 882877.3.1437_16.peg

31. ribonucleoside-triphosphate reductase (UTP), EC 1.17.4.2
   Reduced thioredoxin + UTP -> dUTP + Water + Oxidized thioredoxin  (cytosol)
   Genes: SEEE1543_RS42030

32. Uridine triphosphate:AMP phosphotransferase, EC 2.7.4.10
   AMP + UTP <-> ADP + UDP  (cytosol)
   Genes: 882877.3.1169_17.peg

33. Ribonucleoside-Diphosphate Reductase (CDP), EC 1.17.4.1
   CDP + Reduced thioredoxin -> dCDP + Water + Oxidized thioredoxin  (cytosol)
   Genes: SEEE1543_RS26950 or (SEEE1543_RS25335 and SEEE1543_RS25330 and SEEE1543_RS25340) or SEEE1543_RS26955

34. Deoxyguanylate Kinase (dGMP:ATP), EC 2.7.4.12, 2.7.4.13, 2.7.4.8
   ATP + dGMP <-> ADP + dGDP  (cytosol)
   Genes: SEEE1543_RS40585

35. adenylate kinase (dGTP)
   AMP + dGTP <-> ADP + dGDP  (cytosol)
   Genes: 882877.3.1169_17.peg

36. Nucleoside-Diphosphate Kinase (ATP:dGDP), EC 2.7.4.6
   ATP + dGDP <-> ADP + dGTP  (cytosol)
   Genes: SEEE1543_RS30615

37. Deoxyuridine Kinase (ATP:Deoxyuridine), EC 2.7.1.145, 2.7.1.21
   ATP + Deoxyuridine -> ADP + dUMP + proton  (cytosol)
   Genes: SEEE1543_RS35985

38. Thymidylate Synthase, EC 2.1.1.45
   dUMP + 5,10-Methylenetetrahydrofolate -> 7,8-Dihydrofolate + dTMP  (cytosol)
   Genes: 882877.3.4326_20.peg

39. DTMP Kinase, EC 2.7.4.12, 2.7.4.13, 2.7.4.9
   ATP + dTMP -> ADP + dTDP  (cytosol)
   Genes: SEEE1543_RS33180

40. adenylate kinase (dTTP)
   AMP + dTTP <-> ADP + dTDP  (cytosol)
   Genes: 882877.3.1169_17.peg

41. Nucleoside-Diphosphate Kinase (ATP:dTDP), EC 2.7.4.6
   ATP + dTDP <-> ADP + dTTP  (cytosol)
   Genes: SEEE1543_RS30615

42. Deoxyuridine Phosphorylase, EC 2.4.2.1, 2.4.2.2, 2.4.2.3, 2.4.2.4
   Deoxyuridine + hydrogenphosphate <-> 2-Deoxy-D-ribose 1-phosphate + uracil  (cytosol)
   Genes: SEEE1543_RS31135

43. guanosine-5-triphosphate,3-diphosphate diphosphatase, EC 3.6.1.40
   Guanosine 3-diphosphate 5-triphosphate + Water -> proton + hydrogenphosphate + Guanosine 3,5-bis(diphosphate)  (cytosol)
   Genes: SEEE1543_RS42600

44. guanosine-3,5-bis(diphosphate) 3-diphosphatase, EC 3.1.7.2
   Water + Guanosine 3,5-bis(diphosphate) -> GDP + Diphosphate  (cytosol)
   Genes: SEEE1543_RS40595 or SEEE1543_RS43910

45. Inosine hydrolase, EC 3.2.2.8
   Water + Inosine -> Hypoxanthine + D-ribose  (cytosol)
   Genes: SEEE1543_RS30750

46. Nucleoside-Diphosphate Kinase (ATP:GDP), EC 2.7.4.6
   ATP + GDP <-> ADP + GTP  (cytosol)
   Genes: SEEE1543_RS30615

47. 5-Nucleotidase (dAMP), EC 3.1.3.5, 3.1.3.89
   dAMP(2-) + Water -> 2-deoxyadenosine + hydrogenphosphate  (cytosol)
   Genes: SEEE1543_RS30845 or SEEE1543_RS24645

48. Deoxyadenosine Deaminase, EC 3.5.4.4
   2-deoxyadenosine + Water + proton -> Deoxyinosine + Ammonium  (cytosol)
   Genes: SEEE1543_RS34490

49. 5-Nucleotidase (AMP), EC 3.1.3.5
   AMP + Water -> Adenosine + hydrogenphosphate  (cytosol)
   Genes: SEEE1543_RS24645 or SEEE1543_RS30845

50. 5-Nucleotidase (dGMP), EC 3.1.3.5, 3.1.3.89
   dGMP + Water -> Deoxyguanosine + hydrogenphosphate  (cytosol)
   Genes: SEEE1543_RS24645 or SEEE1543_RS30845

51. Ribonucleoside-Diphosphate Reductase (ADP), EC 1.17.4.1
   ADP + Reduced thioredoxin -> dADP + Water + Oxidized thioredoxin  (cytosol)
   Genes: SEEE1543_RS26950 or (SEEE1543_RS25335 and SEEE1543_RS25340 and SEEE1543_RS25330) or SEEE1543_RS26955

52. adenylate kinase (dATP)
   AMP + dATP <-> ADP + dADP  (cytosol)
   Genes: 882877.3.1169_17.peg

53. guanylate kinase (GMPdATP), EC 2.7.4.8
   dATP + GMP <-> dADP + GDP  (cytosol)
   Genes: SEEE1543_RS40585

54. Nucleoside-Diphosphate Kinase (ATP:dADP), EC 2.7.4.6
   ATP + dADP <-> ADP + dATP  (cytosol)
   Genes: SEEE1543_RS30615

55. ATP:AMP Phosphotransferase Ec:2.7.4.11
   ATP + dAMP(2-) <-> ADP + dADP  (cytosol)
   Genes: SEEE1543_RS29355

56. Ribonucleoside-Diphosphate Reductase (GDP), EC 1.17.4.1
   GDP + Reduced thioredoxin -> dGDP + Water + Oxidized thioredoxin  (cytosol)
   Genes: SEEE1543_RS26950 or (SEEE1543_RS25330 and SEEE1543_RS25340 and SEEE1543_RS25335) or SEEE1543_RS26955

57. Ribonucleoside-Diphosphate Reductase (UDP), EC 1.17.4.1
   Reduced thioredoxin + UDP -> dUDP + Water + Oxidized thioredoxin  (cytosol)
   Genes: SEEE1543_RS26950 or (SEEE1543_RS25335 and SEEE1543_RS25330 and SEEE1543_RS25340) or SEEE1543_RS26955

58. ribonucleoside-triphosphate reductase (ATP), EC 1.17.4.2
   ATP + Reduced thioredoxin -> dATP + Water + Oxidized thioredoxin  (cytosol)
   Genes: SEEE1543_RS42030

59. ribonucleoside-triphosphate reductase (GTP), EC 1.17.4.2
   GTP + Reduced thioredoxin -> dGTP + Water + Oxidized thioredoxin  (cytosol)
   Genes: SEEE1543_RS42030

60. Sulfate Adenylyltransferase, EC 2.7.7.4
   ATP + proton + sulfate -> 5-adenylyl sulfate(2-) + Diphosphate  (cytosol)
   Genes: 882877.3.4247_9.peg or 882877.3.4248_10.peg

61. Adenylyl-Sulfate Kinase, EC 2.7.1.25
   5-adenylyl sulfate(2-) + ATP -> ADP + proton + Phosphoadenosine phosphosulfate  (cytosol)
   Genes: 882877.3.4246.peg

62. Thymidine Kinase (ATP:Thymidine), EC 2.7.1.145, 2.7.1.21
   ATP + Thymidine -> ADP + dTMP + proton  (cytosol)
   Genes: SEEE1543_RS35985

63. uridylate kinase (UMP), EC 2.7.4.22
   ATP + UMP -> ADP + UDP  (cytosol)

64. Adenylosuccinate Synthase, EC 6.3.4.4
   L-aspartate + GTP + IMP -> N6-(1,2-Dicarboxyethyl)-AMP + GDP + 2 proton + hydrogenphosphate  (cytosol)
   Genes: 882877.3.3820.peg

65. ITPcytidine 5-phosphotransferase, EC 2.7.4.14
   Cytidine + ITP(3-) -> CMP + proton + IDP(3-)  (cytosol)
   Genes: SEEE1543_RS37935

66. Nucleoside-Diphosphate Kinase (ATP:IDP), EC 2.7.4.6
   ATP + IDP(3-) <-> ADP + ITP(3-)  (cytosol)
   Genes: SEEE1543_RS30615

67. Guanylate Kinase (GMP:ATP), EC 2.7.4.8
   ATP + GMP <-> ADP + GDP  (cytosol)
   Genes: SEEE1543_RS40585

68. GMP Reductase, EC 1.7.1.7
   GMP + 2 proton + Nicotinamide adenine dinucleotide phosphate - reduced -> IMP + Nicotinamide adenine dinucleotide phosphate + Ammonium  (cytosol)
   Genes: 882877.3.3384.peg

69. IMP Dehydrogenase, EC 1.1.1.205
   Water + IMP + Nicotinamide adenine dinucleotide -> proton + Nicotinamide adenine dinucleotide - reduced + Xanthosine 5-phosphate  (cytosol)
   Genes: 882877.3.4038_19.peg

70. GMP Synthase, EC 6.3.5.2
   ATP + L-glutamine + Water + Xanthosine 5-phosphate -> AMP + L-glutamate + GMP + 2 proton + Diphosphate  (cytosol)
   Genes: 882877.3.4037_17.peg

71. 5-Nucleotidase (GMP), EC 3.1.3.5
   GMP + Water -> Guanosine + hydrogenphosphate  (cytosol)
   Genes: SEEE1543_RS24645 or SEEE1543_RS30845

72. Guanosine ribohydrolase, EC 3.2.2.1
   Guanosine + Water -> Guanine + D-ribose  (cytosol)
   Genes: SEEE1543_RS30750

73. guanosine kinase, EC 2.7.1.73
   ATP + Guanosine -> ADP + GMP + proton  (cytosol)
   Genes: SEEE1543_RS29370

74. 5-Nucleotidase (XMP), EC 3.1.3.5
   Water + Xanthosine 5-phosphate -> hydrogenphosphate + xanthosine  (cytosol)
   Genes: SEEE1543_RS30845 or SEEE1543_RS24645

75. Xanthosine hydrolase, EC 3.2.2.8
   Water + xanthosine -> D-ribose + Xanthine  (cytosol)
   Genes: SEEE1543_RS30750